2702.108 (emmamglass/bacterialvaginosis_interactions): Exchange and demand reactions
Organism: Gardnerella vaginalis
68 reactions.

Boundary reactions, extracellular, both ways: Celloheptaose; hexadecanoyl-acp; K+; Sphinganine 1-phosphate; Citrate; Oxaloacetate; UDP-N-acetylglucosamine; Cl-; TPP; 5-Methyltetrahydrofolate; Acetyl-ACP; Supraene; L-ala-L-gln; Catechol; Ca2+; Co3+; Malonyl-CoA; fe3; 3-Methyl-2-oxobutanoate; L-ala-L-his; Farnesylfarnesylgeraniol; Dethiobiotin; Ala-Ala; Mn2+; Selenocysteine; L-met-L-ala; L-alanine-D-glutamate-meso-2,6-diaminoheptanedioate-D-alanine; Na+; FADH2; Tetrathionate; L-ala-L-leu; fructoselysine; tetracosanoate; L-Prolinylglycine; Tetradecenoyl-CoA; dAMP; Mg; Selenite; 3MOP; Farnesyldiphosphate; methymenaquinol 7; H+; H2O; Sulfite; L-Alanine; L-Arginine; L-Asparagine; L-Aspartate; L-Cysteine; L-Glutamine; L-Glutamate; Glycine; L-Histidine; L-Isoleucine; L-Leucine; L-Lysine; L-Methionine; L-Phenylalanine; L-Proline; L-Serine; L-Threonine; L-Tryptophan; L-Tyrosine; L-Valine; D-Glucose; Co2+; Fe2+.
Boundary reactions, cytosol, leaves the system: Biomass.